Maribacter_algarum (AuReMe/HoloInteract): tRNA charging
Organism: Maribacter algarum (ex Zhang et al. 2020)
21 reactions and 21 genes.

- a tRNAAla + L-alanine + ATP => an L-alanyl-[tRNAAla] + diphosphate + AMP in the cytosol. alanine--tRNA ligase, encoded by FEE95_RS21100.
- a tRNAArg + L-arginine + ATP => an L-arginyl-[tRNAArg] + diphosphate + AMP in the cytosol. arginine--tRNA ligase, encoded by FEE95_RS01265.
- tRNAAsn + L-asparagine + ATP => an L-asparaginyl-[tRNAAsn] + diphosphate + AMP in the cytosol. asparagine--tRNA ligase, encoded by FEE95_RS02550.
- tRNAasp + L-aspartate + ATP => an L-aspartyl-[tRNAasp] + diphosphate + AMP in the cytosol. aspartate--tRNA ligase, encoded by FEE95_RS04525.
- a tRNACys + L-cysteine + ATP => an L-cysteinyl-[tRNACys] + diphosphate + AMP in the cytosol. cysteine--tRNA ligase, encoded by FEE95_RS00555.
- a tRNAglu + L-glutamate + ATP => an L-glutamyl-[tRNAGlu] + diphosphate + AMP in the cytosol. glutamate--tRNA ligase, encoded by FEE95_RS05980.
- a tRNAGln + L-glutamine + ATP => an L-glutaminyl-[tRNAGln] + diphosphate + AMP in the cytosol. glutamine-tRNA ligase, encoded by FEE95_RS05995.
- a tRNAGly + glycine + ATP => a glycyl-[tRNAGly] + diphosphate + AMP in the cytosol. glycine--tRNA ligase, encoded by FEE95_RS07470.
- a tRNAHis + L-histidine + ATP => an L-histidyl-[tRNAHis] + diphosphate + AMP in the cytosol. histidine--tRNA ligase, encoded by FEE95_RS17235.
- a tRNAIle + L-isoleucine + ATP => an L-isoleucyl-[tRNAIle] + diphosphate + AMP in the cytosol. isoleucine--tRNA ligase, encoded by FEE95_RS07330.
- a tRNALeu + L-leucine + ATP => an L-leucyl-[tRNALeu] + diphosphate + AMP in the cytosol. leucine--tRNA ligase, encoded by FEE95_RS08065.
- L-lysine + a tRNALys + ATP => an L-lysyl-[tRNALys] + diphosphate + AMP in the cytosol. lysine--tRNA ligase, encoded by FEE95_RS21235.
- elongator tRNAMet + ATP + L-methionine => an L-methionyl-[elongator tRNAMet] + diphosphate + AMP in the cytosol. methionine--tRNA ligase, encoded by FEE95_RS03415.
- a tRNAPhe + L-phenylalanine + ATP => an L-phenylalanyl-[tRNAPhe] + diphosphate + AMP in the cytosol. phenylalanine--tRNA ligase subunit alpha, encoded by (FEE95_RS06965) or (FEE95_RS10675).
- a tRNAPro + L-proline + ATP => an L-prolyl-[tRNAPro] + diphosphate + AMP in the cytosol. proline--tRNA ligase, encoded by FEE95_RS00525.
- initiator tRNAMet + L-methionine + ATP => an L-methionyl-[initiator tRNAMet] + diphosphate + AMP in the cytosol. methionine--tRNA ligase, encoded by FEE95_RS03415.
- a tRNAser + L-serine + ATP => an L-seryl-[tRNAser] + diphosphate + AMP in the cytosol. serine--tRNA ligase, encoded by FEE95_RS03230.
- a tRNAThr + L-threonine + ATP => an L-threonyl-[tRNAThr] + diphosphate + AMP in the cytosol. threonine--tRNA ligase, encoded by FEE95_RS20645.
- L-tryptophan + a tRNATrp + ATP => AMP + diphosphate + an L-tryptophanyl-[tRNATrp] in the cytosol. tryptophan--tRNA ligase, encoded by FEE95_RS05530.
- a tRNATyr + L-tyrosine + ATP => an L-tyrosyl-[tRNATyr] + diphosphate + AMP in the cytosol. tyrosine--tRNA ligase, encoded by FEE95_RS08140.
- a tRNAVal + L-valine + ATP => an L-valyl-[tRNAVal] + diphosphate + AMP in the cytosol. valine--tRNA ligase, encoded by FEE95_RS15855.